One subsystem of AGORA2 Acinetobacter baumannii OIFC189, a genome-scale metabolic model of Acinetobacter baumannii OIFC189, version 2.01: 13 reactions and 8 genes.

- ATP + Cobinamide + proton <=> Adenosyl cobinamide + triphosphate(5-) in the cytosol. Cobinamide adenyltransferase (EC 2.5.1.17), no gene assigned.
- Adenosyl cobinamide + ATP => Adenosyl cobinamide phosphate + ADP + proton in the cytosol. Adenosyl cobinamide kinase (EC 2.7.1.156), encoded by ACIN5189_RS08285.
- Adenosyl cobinamide phosphate + GTP + proton => Adenosine-GDP-cobinamide + Diphosphate in the cytosol. Adenosyl cobinamide phosphate guanyltransferase (EC 2.7.1.156), encoded by 903894.3.728_35.peg.
- Adenosine-GDP-cobinamide + N1-(alpha-D-ribosyl)-5,6-dimethylbenzimidazole => Adenosylcobalamin + GMP + proton in the cytosol. Adenosylcobalamin 5-phosphate synthase (EC 3.1.3.73), encoded by 903894.3.732_37.peg.
- Adenosyl cobinamide + GTP => Adenosyl cobinamide phosphate + GDP + proton in the cytosol. Adenosyl cobinamide kinase (GTP) (EC 2.7.1.156), encoded by ACIN5189_RS08285.
- 2 S-Adenosyl-L-methionine + Coproporphyrinogen III => 2 Carbon dioxide + 2 5-Deoxyadenosine + 2 L-methionine + Protoporphyrinogen IX in the cytosol. Oxygen Independent coproporphyrinogen-III oxidase (EC 1.3.99.22), no gene assigned.
- 3 Fumarate + Protoporphyrinogen IX => Protoporphyrin + 3 Succinate in the cytosol. protoporphyrinogen oxidase (anaerobic) (EC 1.3.3.4), no gene assigned.
- ATP + Cob(I)yrinate a,c diamide + proton => Adenosyl cobyrinate diamide + triphosphate(5-) in the cytosol. cob(I)yrinic acid a,c-diamide adenosyltransferase (EC 2.5.1.17), encoded by 903894.3.1327_30.peg.
- N1-(5-Phospho-alpha-D-ribosyl)-5,6-dimethylbenzimidazole + Water => hydrogenphosphate + N1-(alpha-D-ribosyl)-5,6-dimethylbenzimidazole in the cytosol. alpha-ribazole 5-phosphate phosphatase (EC 3.1.3.-), encoded by ACIN5189_RS08295 or ACIN5189_RS09565.
- S-Adenosyl-L-methionine + Uroporphyrinogen III <=> S-Adenosyl-L-homocysteine + proton + Precorrin 1 in the cytosol. S adenosyl L methionine uroporphyrinogen III C methyltransferase, encoded by ACIN5189_RS11940.
- S-Adenosyl-L-methionine + Precorrin 1 <=> S-Adenosyl-L-homocysteine + dihydrosirohydrochlorin in the cytosol. S adenosyl L methionine precorrin 1 C methyltransferase, encoded by ACIN5189_RS11940.
- dihydrosirohydrochlorin + Nicotinamide adenine dinucleotide => proton + Nicotinamide adenine dinucleotide - reduced + sirohydrochlorin in the cytosol. sirohydrochlorin dehydrogenase (NAD) (EC 1.3.1.76, 2.1.1.107), encoded by 903894.3.1482_1_2.peg or 903894.3.1482_1_2.peg.
- Fe2+ + sirohydrochlorin => 3 proton + Siroheme in the cytosol. sirohydrochlorin ferrochelatase (EC 2.1.1.107, 1.3.1.76, 4.99.1.4), encoded by ACIN5189_RS11940.

Subsystem: Vitamin B12 metabolism